A KEGG organism pathway
Organism: Streptomyces sp. JL1001 (Prokaryotes > Bacteria > Actinomycetota > Streptomyces)
Projected from a reference pathway through KEGG orthologs, so not all of it need apply to this organism.
Only part of this genome's gene assignments is listed here.

Reactions:
- Maltodextrin <=> 1-alpha-D-[(1->4)-alpha-D-Glucosyl](n-1)-alpha-D-glucopyranoside (R01824, EC 5.4.99.15). Catalysed by (1->4)-alpha-D-glucan 1-alpha-D-glucosylmutase: treY (R1Y80_30305).
- 1-alpha-D-[(1->4)-alpha-D-Glucosyl](n-1)-alpha-D-glucopyranoside => alpha,alpha-Trehalose. 1-alpha-D-[(1->4)-alpha-D-Glucosyl](n-1)-alpha-D-glucopyranoside + H2O <=> alpha,alpha-Trehalose + Maltodextrin (R11256, EC 3.2.1.141). Catalysed by maltooligosyltrehalose trehalohydrolase: treZ (R1Y80_30265).
- Starch => D-Glucose 1-phosphate. Starch + Orthophosphate <=> Amylose + D-Glucose 1-phosphate (R02111, EC 2.4.1.1). Catalysed by 4-alpha-glucanotransferase: malQ (R1Y80_11540).
- D-Glucose 1-phosphate <=> D-Glucose 6-phosphate (R08639, EC 5.4.2.2). Catalysed by phosphoglucomutase: pgm (R1Y80_01450).
- Maltose => D-Glucose + Amylose. Amylose + n D-Glucose <=> n Maltose (R05196, EC 2.4.1.25). Catalysed by 4-alpha-glucanotransferase: malQ.

Name of this pathway: Starch and sucrose metabolism - Streptomyces sp. JL1001
KEGG pathway stpj00500
Class: Metabolism > Carbohydrate metabolism
